m9-EX_T4hcinnm_e:4.04Context_Model (extrevaro/e-merlin): Exchange and demand reactions
Organism: Pseudomonas putida KT2440
23 reactions.

Boundary reactions, extracellular space, both ways: Calcium; Cob(I)alamin; Chloride; CO2; Co2+; Copper; Fe2+; H2O; H+; Potassium; Magnesium; Manganese; Molybdate; Sodium; Ammonium; Nickel; Phosphate; Sulfate; Zinc; Trans 4 Hydroxycinnamate C9H7O3.

Boundary reactions, extracellular space, enters the system: O2.

Boundary reactions, extracellular space, leaves the system: 4-Hydroxybenzoate; Acetate.